# Cationic antimicrobial peptide (CAMP) resistance - Ehrlichia chaffeensis Wakulla
KEGG pathway echw01503
Organism: Ehrlichia chaffeensis Wakulla (Prokaryotes > Bacteria > Alphaproteobacteria > Ehrlichia)
Derived from the reference map by orthology, which does not show that the pathway is active here.
Class: Human Diseases > Drug resistance: antimicrobial

Cationic antimicrobial peptides (CAMPs) play an important role in host defense against microbial infection and are key components of the innate immune response. These are found among all classes of life ranging from prokaryotes to humans. In addition to the natural peptides, thousands of synthetic variants have been produced. CAMPs weaken the integrity of the bacterial inner and outer membranes and subsequently kill bacterial cells. On the other hand, bacteria have developed a number of mechanisms against CAMPs. These resistance mechanisms include decreased affinity to CAMPs by substitution of anionic cell surface constituents with cationic molecules; biosynthesis and crosslinking of cell envelope components; external trapping mechanisms that bind or neutralize the CAMPs by direct secretion of proteins, or the release of CAMPs binding molecules from the host cell surface; membrane efflux pumps; and production of peptidases.

## Genes
  ECHWAK_0119: peptidase Do family protein [K04771; EC 3.4.21.107]
  ECHWAK_0144: type I secretion outer membrane , TolC family protein [K12340]
